Cardiolipin Biosynthesis CL(i-14:0/17:0/19:0/i-20:0) (PW239189)

Organism: Homo sapiens
Category: Metabolic

Description
Cardiolipin (CL) is an important component of the inner mitochondrial membrane where it constitutes about 20% of the total lipid composition. It is essential for the optimal function of numerous enzymes that are involved in mitochondrial energy metabolism (Wikipedia). Cardiolipin biosynthesis occurs mainly in the mitochondria, but there also exists an alternative synthesis route for CDP-diacylglycerol that takes place in the endoplasmic reticulum. This second route may supplement this pathway. All membrane-localized enzymes are coloured dark green in the image. First, dihydroxyacetone phosphate (or glycerone phosphate) from glycolysis is used by the cytosolic enzyme glycerol-3-phosphate dehydrogenase [NAD(+)] to synthesize sn-glycerol 3-phosphate. Second, the mitochondrial outer membrane enzyme glycerol-3-phosphate acyltransferase esterifies an acyl-group to the sn-1 position of sn-glycerol 3-phosphate to form 1-acyl-sn-glycerol 3-phosphate (lysophosphatidic acid or LPA). Third, the enzyme 1-acyl-sn-glycerol-3-phosphate acyltransferase converts LPA into phosphatidic acid (PA or 1,2-diacyl-sn-glycerol 3-phosphate) by esterifying an acyl-group to the sn-2 position of the glycerol backbone. PA is then transferred to the inner mitochondrial membrane to continue cardiolipin synthesis. Fourth, magnesium-dependent phosphatidate cytidylyltransferase catalyzes the conversion of PA into CDP-diacylglycerol. Fifth, CDP-diacylglycerol--glycerol-3-phosphate 3-phosphatidyltransferase synthesizes phosphatidylglycerophosphate (PGP). Sixth, phosphatidylglycerophosphatase and protein-tyrosine phosphatase dephosphorylates PGP to form phosphatidylglycerol (PG). Last, cardiolipin synthase catalyzes the synthesis of cardiolipin by transferring a phosphatidyl group from a second CDP-diacylglycerol to PG. It requires a divalent metal cation cofactor.

Reactions among these elements
1. Dihydroxyacetone phosphate + NADH => Glycerol 3-phosphate + NAD; enzyme: Glycerol-3-phosphate dehydrogenase [NAD(+)], cytoplasmic (GPD1)
2. Isotetradecanoyl-CoA + Glycerol 3-phosphate => Coenzyme A + LysoPA(i-14:0/0:0); enzyme: Glycerol-3-phosphate acyltransferase (GPAM)

Proteins
Glycerol-3-phosphate dehydrogenase [NAD(+)], cytoplasmic (GPD1, P21695); 1-Acyl-sn-glycerol-3-phosphate acyltransferase epsilon (AGPAT5, Q9NUQ2); Phosphatidate cytidylyltransferase 2 (CDS2, O95674); CDP-diacylglycerol--glycerol-3-phosphate 3-phosphatidyltransferase, mitochondrial (PGS1, Q32NB8); Phosphatidylglycerophosphatase and protein-tyrosine phosphatase 1 (PTPMT1, Q8WUK0); Cardiolipin synthase (CRLS1, Q9UJA2); Glycerol-3-phosphate acyltransferase

Genes in the diagram
GPAM

Metabolites
Coenzyme A; Cytidine monophosphate; Cytidine triphosphate; Dihydroxyacetone phosphate; Glycerol 3-phosphate; Heptadecanoyl-CoA; Hydrogen Ion; Isotetradecanoyl-CoA; LysoPA(i-14:0/0:0); NAD; NADH; PG(16:0/16:0); Phosphate; Pyrophosphate; Water

References
PMID 16678169, PMID 21173190, PMID 22409430, PMID 16460752